Pyruvate metabolism in Kocuria rhizophila (strain ATCC 9341 / DSM 348 / NBRC 103217 / DC2201)
Subsystem of Path2Models BMID000000141516, a genome-scale metabolic model of Kocuria rhizophila (strain ATCC 9341 / DSM 348 / NBRC 103217 / DC2201). It holds 42 reactions and 70 genes.
The model assigns no subsystems; reactions are grouped by the KEGG pathway of their KEGG reaction, so a group may be only a fragment of its pathway. Arrows are two-way because the pipeline did not curate directions.

reaction | equation | compartment | EC | gene rule | PMID
MNXR341_i: Acetyl-CoA:acetyl-CoA C-acetyltransferase | CoA + acetoacetyl-CoA(4-) ⇌ 2 acetyl-CoA(4-) | intracellular | 2.3.1.16, 2.3.1.9 | KRH_02360 or KRH_16760 | -
MNXR15075_i: acetyl-CoA:enzyme N6-(dihydrolipoyl)lysine S-acetyltransferase | dihydrolipoylprotein + acetyl-CoA(4-) ⇌ CoA + [Dihydrolipoyllysine-residue acetyltransferase] S-acetyldihydrolipoyllysine | intracellular | 2.3.1.12 | KRH_03460 or KRH_21270 or KRH_03440 or KRH_03450 or KRH_10810 or KRH_14410 or KRH_17000 or KRH_21250 or KRH_21260 or KRH_21920 | -
MNXR59470_i: R03270 | H(+) + [Dihydrolipoyllysine-residue acetyltransferase] S-acetyldihydrolipoyllysine + Thiamine diphosphate ⇌ 2-Hydroxyethyl-ThPP + Enzyme N6-(lipoyl)lysine | intracellular | 1.2.4.1 | KRH_03440 or KRH_03450 or KRH_10810 or KRH_21250 or KRH_21260 or KRH_03460 or KRH_14410 or KRH_17000 or KRH_21270 or KRH_21920 | -
MNXR59103_i: pyruvate:thiamin diphosphate acetaldehydetransferase (decarboxylating) | H(+) + H(+) + pyruvate + Thiamine diphosphate ⇌ CO(2) + 2-Hydroxyethyl-ThPP | intracellular | 1.2.4.1, 2.2.1.6, 4.1.1.1 | KRH_03440 or KRH_03450 or KRH_10810 or KRH_21250 or KRH_21260 or KRH_00190 or KRH_10210 or KRH_10220 or KRH_19450 or KRH_21370 or KRH_03460 or KRH_14410 or KRH_17000 or KRH_21270 or KRH_21920 or MetaCyc_GJ8F_1803_MONOMER or MetaCyc_GJ8F_1104_MONOMER | -
MNXR55831_i: GTP:oxaloacetate carboxy-lyase (adding GTP;phosphoenolpyruvate-forming) | H(+) + oxaloacetate + GTP ⇌ CO(2) + GDP(2-) + phosphoenolpyruvate | intracellular | 4.1.1.32 | KRH_03260 or MetaCyc_GJ8F_334_MONOMER | -
MNXR57656_i: ITP:oxaloacetate carboxy-lyase (adding ITP; phosphoenolpyruvate-forming) | H(+) + CO(2) + phosphoenolpyruvate + IDP ⇌ ITP(3-) + oxaloacetate | intracellular | 4.1.1.32, 4.1.1.49 | KRH_03260 | -
MNXR3464_i: (S)-malate:NAD+ oxidoreductase | H(+) + NADH(2-) + oxaloacetate ⇌ NAD(+) + (S)-malate | intracellular | 1.1.1.299, 1.1.1.37, 1.1.1.38 | KRH_08010 or MetaCyc_GJ8F_817_MONOMER | -
MNXR2338_i: (S)-malate hydro-lyase (fumarate-forming) | H2O + fumarate(2-) ⇌ (S)-malate | intracellular | 4.2.1.2 | KRH_17590 or MetaCyc_GJ8F_1802_MONOMER | -
MNXR59231_i: (S)-Malate:(acceptor) oxidoreductase | H(+) + FAD + (S)-malate ⇌ H(+) + FADH2 + oxaloacetate | intracellular | 1.1.5.4, 1.1.99.16 | KRH_10160 | -
MNXR4112_i: Pyruvate:carbon-dioxide ligase (ADP-forming) | pyruvate + ATP + bicarbonate ⇌ H(+) + oxaloacetate + ADP + phosphate | intracellular | 6.4.1.1 | KRH_15040 or MetaCyc_GJ8F_1540_MONOMER | -
MNXR6946_i: (S)-Lactate:oxaloacetate oxidoreductase | pyruvate + (S)-malate ⇌ (S)-lactate + oxaloacetate | intracellular | 1.1.99.7 | KRH_05010 or KRH_12300 | -
MNXR3215_i: (S)-Lactate:NAD+ oxidoreductase | H(+) + NADH(2-) + pyruvate ⇌ (S)-lactate + NAD(+) | intracellular | 1.1.1.27 | KRH_05010 or KRH_12300 or MetaCyc_GJ8F_511_MONOMER | -
MNXR3190_i: (S)-Lactate:ferricytochrome-c 2-oxidoreductase | 2 H(+) + pyruvate + 2 ferrocytochrome c ⇌ (S)-lactate + 2 ferricytochrome c | intracellular | 1.1.2.3 | KRH_12300 or KRH_05010 | -
MNXR3204_i: (S)-lactaldehyde:NAD+ oxidoreductase | H2O + (S)-lactaldehyde + NAD(+) ⇌ 2 H(+) + NADH(2-) + (S)-lactate | intracellular | 1.2.1.-, 1.2.1.21, 1.2.1.22 | - | -
MNXR657_i: Acetaldehyde:NAD+ oxidoreductase | H2O + acetaldehyde + NAD(+) ⇌ 2 H(+) + NADH(2-) + acetate | intracellular | 1.17.1.4, 1.2.1.18, 1.2.1.19, 1.2.1.21, 1.2.1.22, 1.2.1.24, 1.2.1.28, 1.2.1.3, 1.2.1.31, 1.2.1.32, 1.2.1.36, 1.2.1.39, 1.2.1.41, 1.2.1.46, 1.2.1.47, 1.2.1.48, 1.2.1.5, 1.2.1.69, 1.2.1.8, 1.5.1.12 | KRH_00960 or KRH_16890 or MetaCyc_GJ8F_86_MONOMER or MetaCyc_GJ8F_98_MONOMER or MetaCyc_GJ8F_225_MONOMER or MetaCyc_GJ8F_2000_MONOMER or MetaCyc_GJ8F_2220_MONOMER or MetaCyc_GJ8F_2291_MONOMER | -
MNXR390_i: ATP:acetate phosphotransferase | acetyl phosphate(2-) + ADP ⇌ acetate + ATP | intracellular | 2.7.2.1, 2.7.2.15 | KRH_01500 or MetaCyc_GJ8F_152_MONOMER | -
MNXR35807_i: pyruvate:ubiquinone oxidoreductase | H2O + pyruvate + Ubiquinone ⇌ CO(2) + acetate + Ubiquinol | intracellular | 1.2.5.1 | KRH_17600 | -
MNXR56306_i: ATP:acetate adenylyltransferase | H(+) + acetate + ATP ⇌ diphosphate(3-) + acetyl AMP | intracellular | 6.2.1.1 | KRH_01830 or KRH_04560 | -
MNXR56276_i: acetyl adenylate:CoA acetyltransferase | H(+) + AMP + acetyl-CoA(4-) ⇌ CoA + acetyl AMP | intracellular | 6.2.1.1 | KRH_01830 or KRH_04560 | -
MNXR8294_i: diphosphate:acetate phosphotransferase | acetyl phosphate(2-) + phosphate ⇌ diphosphate(3-) + acetate | intracellular | 2.7.2.12 | KRH_01500 | -
MNXR658_i: Acetaldehyde:NADP+ oxidoreductase | H2O + NADP(+) + acetaldehyde ⇌ 2 H(+) + acetate + NADPH | intracellular | 1.2.1.3, 1.2.1.4, 1.2.1.5 | KRH_00960 or KRH_16890 | -
MNXR461_i: Acetyl phosphate phosphohydrolase | H2O + acetyl phosphate(2-) ⇌ H(+) + acetate + phosphate | intracellular | 3.6.1.7 | KRH_03330 | -
MNXR9724_i: Acetate:CoA ligase (ADP-forming) | CoA + acetate + ATP ⇌ acetyl-CoA(4-) + ADP + phosphate | intracellular | 6.2.1.13 | KRH_01830 or KRH_04560 or MetaCyc_GJ8F_1464_MONOMER | -
MNXR3135_i: acetyl-CoA:3-methyl-2-oxobutanoate C-acetyltransferase (thioester-hydrolysing, carboxymethyl-forming) | H2O + acetyl-CoA(4-) + 3-methyl-2-oxobutanoate ⇌ H(+) + CoA + (2S)-2-isopropylmalate(2-) | intracellular | 2.3.3.13, 4.1.3.12 | KRH_12930 or MetaCyc_GJ8F_1326_MONOMER | -
MNXR4502_i: acetyl-CoA:phosphate acetyltransferase | CoA + acetyl phosphate(2-) ⇌ acetyl-CoA(4-) + phosphate | intracellular | 2.3.1.8 | KRH_01510 or MetaCyc_GJ8F_153_MONOMER | -
MNXR3388_i: acetyl-CoA:glyoxylate C-acetyltransferase (thioester-hydrolysing, carboxymethyl-forming) | H2O + acetyl-CoA(4-) + glyoxylate ⇌ H(+) + CoA + (S)-malate | intracellular | 2.3.3.9, 4.1.3.2 | KRH_19810 or MetaCyc_GJ8F_2034_MONOMER | -
MNXR3468_i: (S)-malate:NADP+ oxidoreductase | H(+) + oxaloacetate + NADPH ⇌ NADP(+) + (S)-malate | intracellular | 1.1.1.299, 1.1.1.82 | KRH_08010 | -
MNXR3471_i: (S)-Malate:NADP+ oxidoreductase(oxaloacetate-decarboxylating) | CO(2) + pyruvate + NADPH ⇌ NADP(+) + (S)-malate | intracellular | 1.1.1.38, 1.1.1.39, 1.1.1.40, 4.1.1.3 | - | -
MNXR3470_i: (S)-malate:NAD+ oxidoreductase (decarboxylating) | NAD(+) + (S)-malate ⇌ NADH(2-) + CO(2) + pyruvate | intracellular | 1.1.1.38, 1.1.1.39, 1.1.1.40, 4.1.1.3 | - | -
MNXR56605_i: pyruvate:ferredoxin 2-oxidoreductase (CoA-acetylating) | H(+) + CO(2) + reduced ferredoxin + acetyl-CoA(4-) ⇌ CoA + oxidized ferredoxin + pyruvate | intracellular | 1.2.7.-, 1.2.7.1 | KRH_03440 or KRH_03450 or KRH_03460 or KRH_10810 or KRH_14410 or KRH_17000 or KRH_21250 or KRH_21260 or KRH_21270 or KRH_21920 | -
MNXR4545_i: ATP:pyruvate 2-O-phosphotransferase | pyruvate + ATP ⇌ H(+) + ADP + phosphoenolpyruvate | intracellular | 2.7.1.40 | KRH_03360 or KRH_11850 or KRH_11260 or MetaCyc_GJ8F_344_MONOMER or MetaCyc_GJ8F_1216_MONOMER | -
MNXR15015_i: NTP:pyruvate O2-phosphotransferase | pyruvate + ribonucleoside triphosphate ⇌ ribonucleoside diphosphate + phosphoenolpyruvate | intracellular | 2.7.1.40 | KRH_03360 or KRH_11850 | -
MNXR4383_i: ATP:oxaloacetate carboxy-lyase (transphosphorylating;phosphoenolpyruvate-forming) | CO(2) + ADP + phosphoenolpyruvate ⇌ ATP + oxaloacetate | intracellular | 4.1.1.49 | KRH_03260 | -
MNXR4381_i: phosphate:oxaloacetate carboxy-lyase (adding phosphate;phosphoenolpyruvate-forming) | H(+) + oxaloacetate + phosphate ⇌ CO(2) + H2O + phosphoenolpyruvate | intracellular | 4.1.1.31 | KRH_03260 | -
MNXR3932_i: oxaloacetate carboxy-lyase (pyruvate-forming) | H(+) + oxaloacetate ⇌ CO(2) + pyruvate | intracellular | 1.1.1.38, 1.1.1.40, 4.1.1.-, 4.1.1.3 | KRH_15040 | -
MNXR4175_i: Acetyl-CoA:formate C-acetyltransferase | CoA + pyruvate ⇌ acetyl-CoA(4-) + formate | intracellular | 1.97.1.4, 2.3.1.54 | KRH_03440 or KRH_03450 or KRH_03460 or KRH_10810 or KRH_14410 or KRH_17000 or KRH_21250 or KRH_21260 or KRH_21270 or KRH_21920 | -
MNXR358_i: Acetyl-CoA:carbon-dioxide ligase (ADP-forming) | H(+) + malonyl-CoA(5-) + ADP + phosphate ⇌ acetyl-CoA(4-) + ATP + bicarbonate | intracellular | 6.4.1.2 | KRH_16980 or KRH_21140 or KRH_22760 | -
MNXR353_i: acetaldehyde:NAD+ oxidoreductase (CoA-acetylating) | H(+) + NADH(2-) + acetyl-CoA(4-) ⇌ CoA + acetaldehyde + NAD(+) | intracellular | 1.2.1.10 | MetaCyc_GJ8F_86_MONOMER or MetaCyc_GJ8F_98_MONOMER or MetaCyc_GJ8F_225_MONOMER or MetaCyc_GJ8F_2000_MONOMER or MetaCyc_GJ8F_2220_MONOMER or MetaCyc_GJ8F_2291_MONOMER | -
MNXR60456_i: enzyme N6-(dihydrolipoyl)lysine:NAD+ oxidoreductase | H(+) + NADH(2-) + Enzyme N6-(lipoyl)lysine ⇌ dihydrolipoylprotein + NAD(+) | intracellular | 1.8.1.4 | KRH_14410 or KRH_17000 or KRH_21920 or KRH_09450 or KRH_14420 or KRH_03440 or KRH_03450 or KRH_03460 or KRH_10810 or KRH_21250 or KRH_21260 or KRH_21270 | -
MNXR3212_i: (R)-Lactate:NAD+ oxidoreductase | H(+) + NADH(2-) + pyruvate ⇌ (R)-lactate + NAD(+) | intracellular | 1.1.1.28 | - | -
MNXR4414_i: ATP:pyruvate,water phosphotransferase | H2O + pyruvate + ATP ⇌ 2 H(+) + AMP + phosphoenolpyruvate + phosphate | intracellular | 2.7.9.2 | KRH_03360 or KRH_11850 | -
MNXR35686_i: Succinate:ubiquinone oxidoreductase | succinate(2-) + Ubiquinone ⇌ Ubiquinol + fumarate(2-) | intracellular | 1.3.5.1 | KRH_02600 or KRH_07510 or KRH_07520 or KRH_07530 or KRH_17900 or KRH_17910 or KRH_17920 or KRH_17930 | -